# Cardiolipin Biosynthesis CL(13:0/16:0/18:2(9Z,11Z)/i-24:0) (SMP0621973)

Organism: Rattus norvegicus
Category: Metabolite Pathway / Metabolic
Propagated by homology from SMP0195052

## Summary
Cardiolipin (CL) is an important component of the inner mitochondrial membrane where it constitutes about 20% of the total lipid composition. It is essential for the optimal function of numerous enzymes that are involved in mitochondrial energy metabolism (Wikipedia). Cardiolipin biosynthesis occurs mainly in the mitochondria, but there also exists an alternative synthesis route for CDP-diacylglycerol that takes place in the endoplasmic reticulum. This second route may supplement this pathway. All membrane-localized enzymes are coloured dark green in the image. First, dihydroxyacetone phosphate (or glycerone phosphate) from glycolysis is used by the cytosolic enzyme glycerol-3-phosphate dehydrogenase [NAD(+)] to synthesize sn-glycerol 3-phosphate. Second, the mitochondrial outer membrane enzyme glycerol-3-phosphate acyltransferase esterifies an acyl-group to the sn-1 position of sn-glycerol 3-phosphate to form 1-acyl-sn-glycerol 3-phosphate (lysophosphatidic acid or LPA). Third, the enzyme 1-acyl-sn-glycerol-3-phosphate acyltransferase converts LPA into phosphatidic acid (PA or 1,2-diacyl-sn-glycerol 3-phosphate) by esterifying an acyl-group to the sn-2 position of the glycerol backbone. PA is then transferred to the inner mitochondrial membrane to continue cardiolipin synthesis. Fourth, magnesium-dependent phosphatidate cytidylyltransferase catalyzes the conversion of PA into CDP-diacylglycerol. Fifth, CDP-diacylglycerol--glycerol-3-phosphate 3-phosphatidyltransferase synthesizes phosphatidylglycerophosphate (PGP). Sixth, phosphatidylglycerophosphatase and protein-tyrosine phosphatase dephosphorylates PGP to form phosphatidylglycerol (PG). Last, cardiolipin synthase catalyzes the synthesis of cardiolipin by transferring a phosphatidyl group from a second CDP-diacylglycerol to PG. It requires a divalent metal cation cofactor.

## References
PMID 15057822, PMID 22673903, PMID 15489334, PMID 15632090